Biosynthesis of cofactors - Saccharophagus degradans (part 1 of 2)
KEGG pathway sde01240
Organism: Saccharophagus degradans (Prokaryotes > Bacteria > other Gammaproteobacteria > Saccharophagus)
Genes are placed on KEGG's reference pathway by orthology. The organism may not use every step.
Class: Pathway map

Heme biosynthesis, plants and bacteria, glutamate => heme (module M00121, complete in this genome)
Step 1: L-Glutamate => L-Glutamyl-tRNA(Glu). tRNA(Glu) + L-Glutamate + ATP <=> L-Glutamyl-tRNA(Glu) + Diphosphate + AMP (R05578, EC 6.1.1.17). Catalysed by glutamyl-tRNA synthetase: Sde_1496.
Step 2: L-Glutamyl-tRNA(Glu) => (S)-4-Amino-5-oxopentanoate. L-Glutamyl-tRNA(Glu) + NADPH + H+ <=> (S)-4-Amino-5-oxopentanoate + tRNA(Glu) + NADP+ (R04109, EC 1.2.1.70). Catalysed by glutamyl-tRNA reductase: Sde_3252.
Step 3: (S)-4-Amino-5-oxopentanoate => 5-Aminolevulinate. 5-Aminolevulinate <=> (S)-4-Amino-5-oxopentanoate (R02272, EC 5.4.3.8). Catalysed by glutamate-1-semialdehyde 2,1-aminomutase: Sde_0827.
Step 4: 5-Aminolevulinate => Porphobilinogen. 2 5-Aminolevulinate <=> Porphobilinogen + 2 H2O (R00036, EC 4.2.1.24). Catalysed by porphobilinogen synthase: Sde_0654.
Step 5: Porphobilinogen => Hydroxymethylbilane. 4 Porphobilinogen + H2O <=> Hydroxymethylbilane + 4 Ammonia (R00084, EC 2.5.1.61). Catalysed by hydroxymethylbilane synthase: Sde_3667.
Step 6: Hydroxymethylbilane => Uroporphyrinogen III. Hydroxymethylbilane <=> Uroporphyrinogen III + H2O (R03165, EC 4.2.1.75). Catalysed by uroporphyrinogen-III synthase: Sde_3666.
Step 7: Uroporphyrinogen III => Coproporphyrinogen III. Uroporphyrinogen III <=> Coproporphyrinogen III + 4 CO2 (R03197, EC 4.1.1.37). Catalysed by uroporphyrinogen decarboxylase: Sde_2681.
Step 8: Coproporphyrinogen III => Protoporphyrinogen IX. Coproporphyrinogen III + Oxygen <=> Protoporphyrinogen IX + 2 CO2 + 2 H2O (R03220, EC 1.3.3.3). Catalysed by coproporphyrinogen III oxidase: Sde_0025. Alternatively: Coproporphyrinogen III + 2 S-Adenosyl-L-methionine <=> Protoporphyrinogen IX + 2 CO2 + 2 L-Methionine + 2 5'-Deoxyadenosine (R06895, EC 1.3.98.3). Catalysed by oxygen-independent coproporphyrinogen III oxidase: Sde_2483.
Step 9: Protoporphyrinogen IX => Protoporphyrin. Protoporphyrinogen IX + 3 Acceptor <=> Protoporphyrin + 3 Reduced acceptor (R12605, EC 1.3.99.-). Catalysed by protoporphyrinogen IX oxidase: Sde_0831.
Step 10: Protoporphyrin => Heme. Protoporphyrin + Fe2+ <=> Heme + 2 H+ (R00310, EC 4.98.1.1). Catalysed by protoporphyrin/coproporphyrin ferrochelatase: Sde_0129.

Ubiquinone biosynthesis, prokaryotes, chorismate (+ polyprenyl-PP) => ubiquinol (module M00117, complete in this genome)
Step 1: Chorismate <=> 4-Hydroxybenzoate. 4-Hydroxybenzoate + Pyruvate <=> Chorismate (R01302, EC 4.1.3.40). Catalysed by chorismate lyase: Sde_3289.
Step 2: 4-Hydroxybenzoate + all-trans-Polyprenyl diphosphate => 4-Hydroxy-3-polyprenylbenzoate. all-trans-Polyprenyl diphosphate + 4-Hydroxybenzoate <=> 4-Hydroxy-3-polyprenylbenzoate + Diphosphate (R05000, EC 2.5.1.39). Catalysed by 4-hydroxybenzoate polyprenyltransferase: Sde_3837.
Step 3: 4-Hydroxy-3-polyprenylbenzoate => 2-Polyprenylphenol. 2-Polyprenylphenol + CO2 <=> 4-Hydroxy-3-polyprenylbenzoate (R04985, EC 4.1.1.98). Catalysed by 4-hydroxy-3-polyprenylbenzoate decarboxylase: Sde_3657; flavin prenyltransferase: Sde_3360.
Step 4: 2-Polyprenylphenol => 2-Polyprenyl-6-hydroxyphenol. 2-Polyprenylphenol + NADPH + H+ + Oxygen <=> 2-Polyprenyl-6-hydroxyphenol + NADP+ + H2O (R08768, EC 1.14.13.240). Catalysed by 2-polyprenylphenol 6-hydroxylase: Sde_3511.
Step 5: 2-Polyprenyl-6-hydroxyphenol => 2-Polyprenyl-6-methoxyphenol. 2-Polyprenyl-6-hydroxyphenol + S-Adenosyl-L-methionine <=> 2-Polyprenyl-6-methoxyphenol + S-Adenosyl-L-homocysteine (R08769, EC 2.1.1.222). Catalysed by 2-polyprenyl-6-hydroxyphenyl methylase / 3-demethylubiquinone-9 3-methyltransferase: Sde_2150.
Step 6: 2-Polyprenyl-6-methoxyphenol => 2-Methoxy-6-all-trans-polyprenyl-1,4-benzoquinol. 2-Polyprenyl-6-methoxyphenol + Oxygen <=> 2-Methoxy-6-all-trans-polyprenyl-1,4-benzoquinol + H2O (R12658, EC 1.14.13.-). Catalysed by 2-octaprenyl-6-methoxyphenol hydroxylase: Sde_3512.
Step 7: 2-Methoxy-6-all-trans-polyprenyl-1,4-benzoquinol => 5-Methoxy-2-methyl-3-(all-trans-polyprenyl)benzene-1,4-diol. S-Adenosyl-L-methionine + 2-Methoxy-6-all-trans-polyprenyl-1,4-benzoquinol <=> S-Adenosyl-L-homocysteine + 5-Methoxy-2-methyl-3-(all-trans-polyprenyl)benzene-1,4-diol (R09737, EC 2.1.1.201). Catalysed by demethylmenaquinone methyltransferase / 2-methoxy-6-polyprenyl-1,4-benzoquinol methylase: Sde_2700.
Step 8: 5-Methoxy-2-methyl-3-(all-trans-polyprenyl)benzene-1,4-diol => 3-Demethylubiquinol. 5-Methoxy-2-methyl-3-(all-trans-polyprenyl)benzene-1,4-diol + Reduced acceptor + Oxygen <=> 3-Demethylubiquinol + Acceptor + H2O (R12067, EC 1.14.99.60). Catalysed by 3-demethoxyubiquinol 3-hydroxylase: Sde_0758.
Step 9: 3-Demethylubiquinol => Ubiquinol. S-Adenosyl-L-methionine + 3-Demethylubiquinol <=> S-Adenosyl-L-homocysteine + Ubiquinol (R12657, EC 2.1.1.64). Catalysed by 2-polyprenyl-6-hydroxyphenyl methylase / 3-demethylubiquinone-9 3-methyltransferase: Sde_2150.

Siroheme biosynthesis, glutamyl-tRNA => siroheme (module M00846, complete in this genome)
Step 1: L-Glutamyl-tRNA(Glu) => (S)-4-Amino-5-oxopentanoate. Reaction R04109 (Sde_3252), as in step 2 of module M00121.
Step 2: (S)-4-Amino-5-oxopentanoate => 5-Aminolevulinate. Reaction R02272 (Sde_0827), as in step 3 of module M00121.
Step 3: 5-Aminolevulinate => Porphobilinogen. Reaction R00036 (Sde_0654), as in step 4 of module M00121.
Step 4: Porphobilinogen => Hydroxymethylbilane. Reaction R00084 (Sde_3667), as in step 5 of module M00121.
Step 5: Hydroxymethylbilane => Uroporphyrinogen III. Reaction R03165 (Sde_3666), as in step 6 of module M00121.
Step 6: Uroporphyrinogen III => Precorrin 2. 2 S-Adenosyl-L-methionine + Uroporphyrinogen III <=> 2 S-Adenosyl-L-homocysteine + Precorrin 2 (R03194, EC 2.1.1.107). Catalysed by uroporphyrin-III C-methyltransferase / precorrin-2 dehydrogenase / sirohydrochlorin ferrochelatase: Sde_1698; uroporphyrin-III C-methyltransferase: Sde_2356; uroporphyrin-III C-methyltransferase: Sde_3665.
Step 7: Precorrin 2 => Sirohydrochlorin. Precorrin 2 + NAD+ <=> Sirohydrochlorin + NADH + H+ (R03947, EC 1.3.1.76). Catalysed by uroporphyrin-III C-methyltransferase / precorrin-2 dehydrogenase / sirohydrochlorin ferrochelatase: Sde_1698.
Step 8: Sirohydrochlorin => Siroheme. Siroheme + 2 H+ <=> Fe2+ + Sirohydrochlorin (R02864, EC 4.99.1.4). Catalysed by uroporphyrin-III C-methyltransferase / precorrin-2 dehydrogenase / sirohydrochlorin ferrochelatase: Sde_1698.

Tetrahydrofolate biosynthesis, GTP => THF (module M00126, complete in this genome)
Step 1: GTP => Formamidopyrimidine nucleoside triphosphate. GTP + H2O <=> Formamidopyrimidine nucleoside triphosphate (R00428, EC 3.5.4.16). Catalysed by GTP cyclohydrolase IA: Sde_2093.
Step 2: Formamidopyrimidine nucleoside triphosphate => 2,5-Diaminopyrimidine nucleoside triphosphate. Formamidopyrimidine nucleoside triphosphate + H2O <=> 2,5-Diaminopyrimidine nucleoside triphosphate + Formate (R05046, EC 3.5.4.16). Catalysed by GTP cyclohydrolase IA: Sde_2093.
Step 3: 2,5-Diaminopyrimidine nucleoside triphosphate <=> 2,5-Diamino-6-(5'-triphosphoryl-3',4'-trihydroxy-2'-oxopentyl)-amino-4-oxopyrimidine (R05048, EC 3.5.4.16). Catalysed by GTP cyclohydrolase IA: Sde_2093.
Step 4: 2,5-Diamino-6-(5'-triphosphoryl-3',4'-trihydroxy-2'-oxopentyl)-amino-4-oxopyrimidine => 7,8-Dihydroneopterin 3'-triphosphate. 7,8-Dihydroneopterin 3'-triphosphate + H2O <=> 2,5-Diamino-6-(5'-triphosphoryl-3',4'-trihydroxy-2'-oxopentyl)-amino-4-oxopyrimidine (R04639, EC 3.5.4.16). Catalysed by GTP cyclohydrolase IA: Sde_2093.
Step 5: 7,8-Dihydroneopterin 3'-triphosphate => Dihydroneopterin phosphate. Reaction R04638. No gene is listed for this step.
Step 6: Dihydroneopterin phosphate => 7,8-Dihydroneopterin. Reaction R04621. No gene is listed for this step.
* Alternative to steps 5-6: 7,8-Dihydroneopterin 3'-triphosphate => 7,8-Dihydroneopterin. 7,8-Dihydroneopterin 3'-triphosphate + 3 H2O <=> 7,8-Dihydroneopterin + 3 Orthophosphate (R04620, EC 3.1.3.1). Catalysed by alkaline phosphatase: Sde_0655; alkaline phosphatase D: Sde_2654.
Step 7: 7,8-Dihydroneopterin => 6-(Hydroxymethyl)-7,8-dihydropterin. 7,8-Dihydroneopterin <=> Glycolaldehyde + 6-(Hydroxymethyl)-7,8-dihydropterin (R03504, EC 4.1.2.25). Catalysed by 7,8-dihydroneopterin aldolase/epimerase/oxygenase: Sde_0723.
Step 8: 6-(Hydroxymethyl)-7,8-dihydropterin => 6-Hydroxymethyl-7,8-dihydropterin diphosphate. ATP + 6-(Hydroxymethyl)-7,8-dihydropterin <=> AMP + 6-Hydroxymethyl-7,8-dihydropterin diphosphate (R03503, EC 2.7.6.3). Catalysed by 2-amino-4-hydroxy-6-hydroxymethyldihydropteridine diphosphokinase: Sde_0724, Sde_3377.
Step 9: From the product of step 7: 6-(Hydroxymethyl)-7,8-dihydropterin => Dihydropteroate. 6-(Hydroxymethyl)-7,8-dihydropterin + 4-Aminobenzoate <=> Dihydropteroate + H2O (R03066, EC 2.5.1.15). Catalysed by dihydropteroate synthase: Sde_2719.
Step 10: From the product of step 8: 6-Hydroxymethyl-7,8-dihydropterin diphosphate => Dihydropteroate. 6-Hydroxymethyl-7,8-dihydropterin diphosphate + 4-Aminobenzoate <=> Diphosphate + Dihydropteroate (R03067, EC 2.5.1.15). Catalysed by dihydropteroate synthase: Sde_2719.
Step 11: Dihydropteroate => Dihydrofolate. ATP + Dihydropteroate + L-Glutamate <=> ADP + Orthophosphate + Dihydrofolate (R02237, EC 6.3.2.12, 6.3.2.17). Catalysed by dihydrofolate synthase / folylpolyglutamate synthase: Sde_2076.
Step 12: Dihydrofolate <=> Tetrahydrofolate. Tetrahydrofolate + NAD+ <=> Dihydrofolate + NADH + H+ (R00936, EC 1.5.1.3). Catalysed by dihydrofolate reductase: Sde_0351. Alternatively: Tetrahydrofolate + NADP+ <=> Dihydrofolate + NADPH + H+ (R00939, EC 1.5.1.3). Catalysed by dihydrofolate reductase: Sde_0351.

Pyrimidine ribonucleotide biosynthesis, UMP => UDP/UTP,CDP/CTP (module M00052, complete in this genome)
Step 1: UMP <=> UDP. ATP + UMP <=> ADP + UDP (R00158, EC 2.7.4.22). Catalysed by uridylate kinase: Sde_2595.
Step 2: UDP <=> UTP. ATP + UDP <=> ADP + UTP (R00156, EC 2.7.4.6). Catalysed by nucleoside-diphosphate kinase: Sde_1430.
Step 3: UTP => CTP. ATP + UTP + Ammonia <=> ADP + Orthophosphate + CTP (R00571, EC 6.3.4.2). Catalysed by CTP synthase: Sde_1243. Alternatively: ATP + UTP + L-Glutamine + H2O <=> ADP + Orthophosphate + CTP + L-Glutamate (R00573, EC 6.3.4.2). Catalysed by CTP synthase: Sde_1243.
Step 4: CTP <=> CDP. ATP + CDP <=> ADP + CTP (R00570, EC 2.7.4.6). Catalysed by nucleoside-diphosphate kinase: Sde_1430.

NAD biosynthesis, aspartate => quinolinate => NAD (module M00115, complete in this genome)
Step 1: L-Aspartate => Iminoaspartate. L-Aspartate + Oxygen <=> Iminoaspartate + Hydrogen peroxide (R00481, EC 1.4.3.16). Catalysed by L-aspartate oxidase: Sde_2252.
Step 2: Iminoaspartate => Quinolinate. Quinolinate + 2 H2O + Orthophosphate <=> Iminoaspartate + Glycerone phosphate (R04292, EC 2.5.1.72). Catalysed by quinolinate synthase: Sde_2524.
Step 3: Quinolinate => Nicotinate D-ribonucleotide. Nicotinate D-ribonucleotide + Diphosphate + CO2 <=> Quinolinate + 5-Phospho-alpha-D-ribose 1-diphosphate (R03348, EC 2.4.2.19). Catalysed by nicotinate-nucleotide pyrophosphorylase (carboxylating): Sde_0874.
Step 4: Nicotinate D-ribonucleotide => Deamino-NAD+. ATP + Nicotinate D-ribonucleotide <=> Diphosphate + Deamino-NAD+ (R03005, EC 2.7.7.18). Catalysed by nicotinate-nucleotide adenylyltransferase: Sde_3344.
Step 5: Deamino-NAD+ => NAD+. ATP + Deamino-NAD+ + L-Glutamine + H2O <=> AMP + Diphosphate + NAD+ + L-Glutamate (R00257, EC 6.3.5.1). Catalysed by NAD+ synthase (glutamine-hydrolysing): Sde_2553.

Coenzyme A biosynthesis, pantothenate => CoA (module M00120, complete in this genome)
Step 1: Pantothenate => D-4'-Phosphopantothenate. ATP + Pantothenate <=> ADP + D-4'-Phosphopantothenate (R03018, EC 2.7.1.33). Catalysed by type III pantothenate kinase: Sde_0916.
Step 2: D-4'-Phosphopantothenate => (R)-4'-Phosphopantothenoyl-L-cysteine. CTP + D-4'-Phosphopantothenate + L-Cysteine <=> CMP + Diphosphate + (R)-4'-Phosphopantothenoyl-L-cysteine (R04231, EC 6.3.2.5). Catalysed by phosphopantothenoylcysteine decarboxylase / phosphopantothenate---cysteine ligase: Sde_3677.
Step 3: (R)-4'-Phosphopantothenoyl-L-cysteine => Pantetheine 4'-phosphate. (R)-4'-Phosphopantothenoyl-L-cysteine <=> Pantetheine 4'-phosphate + CO2 (R03269, EC 4.1.1.36). Catalysed by phosphopantothenoylcysteine decarboxylase / phosphopantothenate---cysteine ligase: Sde_3677.
Step 4: Pantetheine 4'-phosphate => Dephospho-CoA. ATP + Pantetheine 4'-phosphate <=> Diphosphate + Dephospho-CoA (R03035, EC 2.7.7.3). Catalysed by pantetheine-phosphate adenylyltransferase: Sde_3599.
Step 5: Dephospho-CoA => CoA. ATP + Dephospho-CoA <=> ADP + CoA (R00130, EC 2.7.1.24). Catalysed by dephospho-CoA kinase: Sde_0860.

Biotin biosynthesis, pimeloyl-ACP/CoA => biotin (module M00123, complete in this genome)
Step 1: Pimeloyl-[acyl-carrier protein] => 8-Amino-7-oxononanoate. Pimeloyl-[acyl-carrier protein] + L-Alanine <=> 8-Amino-7-oxononanoate + Acyl-carrier protein + CO2 (R10124, EC 2.3.1.47). Catalysed by 8-amino-7-oxononanoate synthase: Sde_3138.
Step 2: New starting compound: Pimeloyl-CoA => 8-Amino-7-oxononanoate. Pimeloyl-CoA + L-Alanine <=> 8-Amino-7-oxononanoate + CoA + CO2 (R03210, EC 2.3.1.47). Catalysed by 8-amino-7-oxononanoate synthase: Sde_3138.
Step 3: 8-Amino-7-oxononanoate => 7,8-Diaminononanoate. S-Adenosyl-L-methionine + 8-Amino-7-oxononanoate <=> S-Adenosyl-4-methylthio-2-oxobutanoate + 7,8-Diaminononanoate (R03231, EC 2.6.1.62). Catalysed by adenosylmethionine---8-amino-7-oxononanoate aminotransferase: Sde_2227.
Step 4: 7,8-Diaminononanoate => Dethiobiotin. ATP + 7,8-Diaminononanoate + CO2 <=> ADP + Orthophosphate + Dethiobiotin (R03182, EC 6.3.3.3). Catalysed by dethiobiotin synthetase: Sde_3135.
Step 5: Dethiobiotin => Biotin. Dethiobiotin + Sulfur donor + 2 S-Adenosyl-L-methionine + 2 e- + 2 H+ <=> Biotin + 2 L-Methionine + 2 5'-Deoxyadenosine (R01078, EC 2.8.1.6). Catalysed by biotin synthase: Sde_3139.

Molybdenum cofactor biosynthesis, GTP => molybdenum cofactor (module M00880, complete in this genome)
Step 1: GTP => (8S)-3',8-Cyclo-7,8-dihydroguanosine 5'-triphosphate. GTP + S-Adenosyl-L-methionine + Reduced acceptor <=> (8S)-3',8-Cyclo-7,8-dihydroguanosine 5'-triphosphate + 5'-Deoxyadenosine + L-Methionine + Acceptor (R09394, EC 4.1.99.22). Catalysed by GTP 3',8-cyclase: Sde_2357.
Step 2: (8S)-3',8-Cyclo-7,8-dihydroguanosine 5'-triphosphate => Precursor Z. (8S)-3',8-Cyclo-7,8-dihydroguanosine 5'-triphosphate + H2O <=> Precursor Z + Diphosphate (R11372, EC 4.6.1.17). Catalysed by cyclic pyranopterin monophosphate synthase: Sde_2608.
Step 3: Precursor Z => Molybdopterin. Precursor Z + 2 Thiocarboxy-[sulfur-carrier protein] <=> Molybdopterin + 2 Sulfur-carrier protein (R09395, EC 2.8.1.12). Catalysed by molybdopterin synthase catalytic subunit: Sde_2610.
Step 4: Molybdopterin => Adenylated molybdopterin. ATP + Molybdopterin <=> Diphosphate + Adenylated molybdopterin (R09726, EC 2.7.7.75). Catalysed by molybdopterin adenylyltransferase: Sde_2358.
Step 5: Adenylated molybdopterin => Molybdoenzyme molybdenum cofactor. Adenylated molybdopterin + Molybdate <=> Molybdoenzyme molybdenum cofactor + AMP + H2O (R09735, EC 2.10.1.1). Catalysed by molybdopterin molybdotransferase: Sde_2359.

Adenine ribonucleotide biosynthesis, IMP => ADP,ATP (module M00049, complete in this genome)
Step 1: IMP => N6-(1,2-Dicarboxyethyl)-AMP. GTP + IMP + L-Aspartate <=> GDP + Orthophosphate + N6-(1,2-Dicarboxyethyl)-AMP (R01135, EC 6.3.4.4). Catalysed by adenylosuccinate synthase: Sde_2661.
Step 2: N6-(1,2-Dicarboxyethyl)-AMP => AMP. N6-(1,2-Dicarboxyethyl)-AMP <=> Fumarate + AMP (R01083, EC 4.3.2.2). Catalysed by adenylosuccinate lyase: Sde_1675.
Step 3: AMP => ADP. ATP + AMP <=> 2 ADP (R00127, EC 2.7.4.3). Catalysed by adenylate kinase: Sde_2235.
Step 4: ADP => ATP. ATP + NDP <=> ADP + Nucleoside triphosphate (R00331, EC 2.7.4.6). Catalysed by nucleoside-diphosphate kinase: Sde_1430.

Lipoic acid biosynthesis, plants and bacteria, octanoyl-ACP => dihydrolipoyl-E2/H (module M00881, complete in this genome)
Step 1: Octanoyl-[acp] => [Lipoyl-carrier protein E2]-N6-octanoyl-L-lysine. Octanoyl-[acp] + Lipoyl-carrier protein E2 <=> [Lipoyl-carrier protein E2]-N6-octanoyl-L-lysine + Acyl-carrier protein (R12427, EC 2.3.1.181). Catalysed by lipoyl(octanoyl) transferase: Sde_3335.
Step 2: [Lipoyl-carrier protein E2]-N6-octanoyl-L-lysine => Enzyme N6-(dihydrolipoyl)lysine. [Lipoyl-carrier protein E2]-N6-octanoyl-L-lysine + [Fe-S] cluster scaffold protein carrying a [4Fe-4S]2+ cluster + 2 S-Adenosyl-L-methionine + 2 Reduced [2Fe-2S] ferredoxin + 8 H+ <=> Enzyme N6-(dihydrolipoyl)lysine + [Fe-S] cluster scaffold protein + 2 Hydrogen sulfide + 4 Fe2+ + 2 L-Methionine + 2 5'-Deoxyadenosine + 2 Oxidized [2Fe-2S] ferredoxin (R12423, EC 2.8.1.8). Catalysed by lipoyl synthase: Sde_3334.
Step 3: From the substrate of step 1: Octanoyl-[acp] => [Glycine cleavage system H]-N6-octanoyl-L-lysine. Octanoyl-[acp] + Glycine cleavage system H <=> [Glycine cleavage system H]-N6-octanoyl-L-lysine + Acyl-carrier protein (R12428, EC 2.3.1.181). Catalysed by lipoyl(octanoyl) transferase: Sde_3335.
Step 4: [Glycine cleavage system H]-N6-octanoyl-L-lysine => Dihydrolipoylprotein. [Glycine cleavage system H]-N6-octanoyl-L-lysine + [Fe-S] cluster scaffold protein carrying a [4Fe-4S]2+ cluster + 2 S-Adenosyl-L-methionine + 2 Reduced [2Fe-2S] ferredoxin + 8 H+ <=> Dihydrolipoylprotein + [Fe-S] cluster scaffold protein + 2 Hydrogen sulfide + 4 Fe2+ + 2 L-Methionine + 2 5'-Deoxyadenosine + 2 Oxidized [2Fe-2S] ferredoxin (R12424, EC 2.8.1.8). Catalysed by lipoyl synthase: Sde_3334.

Glutathione biosynthesis, glutamate => glutathione (module M00118, complete in this genome)
Step 1: L-Glutamate => gamma-L-Glutamyl-L-cysteine. ATP + L-Glutamate + L-Cysteine <=> ADP + Orthophosphate + gamma-L-Glutamyl-L-cysteine (R00894, EC 6.3.2.2). Catalysed by glutamate---cysteine ligase: Sde_3583.
Step 2: gamma-L-Glutamyl-L-cysteine => Glutathione. ATP + gamma-L-Glutamyl-L-cysteine + Glycine <=> ADP + Orthophosphate + Glutathione (R00497, EC 6.3.2.3). Catalysed by glutathione synthase: Sde_3635.

Riboflavin biosynthesis, plants and bacteria, GTP => riboflavin/FMN/FAD (module M00125, partly present)
Step 1: GTP => 2,5-Diamino-6-(5-phospho-D-ribosylamino)pyrimidin-4(3H)-one. GTP + 4 H2O <=> Formate + 2,5-Diamino-6-(5-phospho-D-ribosylamino)pyrimidin-4(3H)-one + 2 Orthophosphate (R00425, EC 3.5.4.25). Catalysed by GTP cyclohydrolase II: ribA (Sde_3450); 3,4-dihydroxy 2-butanone 4-phosphate synthase / GTP cyclohydrolase II: ribBA (Sde_3456).
Step 2: 2,5-Diamino-6-(5-phospho-D-ribosylamino)pyrimidin-4(3H)-one => 5-Amino-6-(5'-phosphoribosylamino)uracil. 2,5-Diamino-6-(5-phospho-D-ribosylamino)pyrimidin-4(3H)-one + H2O <=> 5-Amino-6-(5'-phosphoribosylamino)uracil + Ammonia (R03459, EC 3.5.4.26). Catalysed by diaminohydroxyphosphoribosylaminopyrimidine deaminase / 5-amino-6-(5-phosphoribosylamino)uracil reductase: ribD (Sde_3458).
Step 3: 5-Amino-6-(5'-phosphoribosylamino)uracil => 5-Amino-6-(5'-phospho-D-ribitylamino)uracil. 5-Amino-6-(5'-phospho-D-ribitylamino)uracil + NADP+ <=> 5-Amino-6-(5'-phosphoribosylamino)uracil + NADPH + H+ (R03458, EC 1.1.1.193). Catalysed by diaminohydroxyphosphoribosylaminopyrimidine deaminase / 5-amino-6-(5-phosphoribosylamino)uracil reductase: ribD.
Step 4: 5-Amino-6-(5'-phospho-D-ribitylamino)uracil => 5-Amino-6-(1-D-ribitylamino)uracil. Reaction R07280. No gene is listed for this step.
Step 5: New starting compound: D-Ribulose 5-phosphate => L-3,4-Dihydroxybutan-2-one 4-phosphate. D-Ribulose 5-phosphate <=> L-3,4-Dihydroxybutan-2-one 4-phosphate + Formate (R07281, EC 4.1.99.12). Catalysed by 3,4-dihydroxy 2-butanone 4-phosphate synthase / GTP cyclohydrolase II: ribBA.
Step 6: 5-Amino-6-(1-D-ribitylamino)uracil + L-3,4-Dihydroxybutan-2-one 4-phosphate => 6,7-Dimethyl-8-(D-ribityl)lumazine. 5-Amino-6-(1-D-ribitylamino)uracil + L-3,4-Dihydroxybutan-2-one 4-phosphate <=> 6,7-Dimethyl-8-(D-ribityl)lumazine + 2 H2O + Orthophosphate (R04457, EC 2.5.1.78). Catalysed by 6,7-dimethyl-8-ribityllumazine synthase: ribH (Sde_3455).
Step 7: 6,7-Dimethyl-8-(D-ribityl)lumazine => Riboflavin. 2 6,7-Dimethyl-8-(D-ribityl)lumazine <=> Riboflavin + 5-Amino-6-(1-D-ribitylamino)uracil (R00066, EC 2.5.1.9). Catalysed by riboflavin synthase: ribE (Sde_3457).
